One subsystem of KBase model GCF_000828655.1, a genome-scale metabolic model of Pseudothermotoga caldifontis AZM44c09: 8 reactions and 8 genes.
The model file names no subsystems; reactions are grouped by the subsystem or pathway that their identifiers have in BiGG, VMH, KEGG or MetaCyc, so a group may be only a fragment of its pathway.

1. ATP:D-tagatose-6-phosphate 1-phosphotransferase, EC 2.7.1.11, 2.7.1.144, 2.7.1.56
   ATP + D-Tagatose 6-phosphate <=> ADP + H+ + D-Tagatose 1,6-biphosphate  (cytosol)
   Genes: TSP01S_RS09615 and TSP01S_RS09555
   KEGG R03236

2. UDPglucose 4-epimerase, EC 5.1.3.2
   UDP-glucose <=> UDP-galactose  (cytosol)
   Genes: TSP01S_RS07190 and TSP01S_RS07400
   KEGG R00291

3. UTP:alpha-D-galactose-1-phosphate uridylyltransferase, EC 2.7.7.10
   UTP + D-Galactose 1-phosphate <=> PPi + UDP-galactose  (cytosol)
   Genes: TSP01S_RS08535 and TSP01S_RS06490
   KEGG R00502

4. a-galactosidase (stachyose), EC 3.2.1.22
   H2O + Stachyose => Galactose + Melitose  (cytosol)
   Genes: TSP01S_RS02485
   KEGG R06152

5. melibiose galactohydrolase, EC 3.2.1.22
   H2O + Melibiose <=> D-Glucose + Galactose  (cytosol)
   Genes: TSP01S_RS02485
   KEGG R06091

6. ATP:D-galactose 1-phosphotransferase, EC 2.7.1.6
   ATP + Galactose <=> ADP + H+ + D-Galactose 1-phosphate  (cytosol)
   Genes: TSP01S_RS06495
   KEGG R01092

7. Raffinose galactohydrolase, EC 3.2.1.22
   H2O + Melitose => Sucrose + Galactose  (cytosol)
   Genes: TSP01S_RS02485
   KEGG R06070

8. rxn03838, EC 3.2.1.22
   H2O + Manninotriose => Galactose + Melibiose  (cytosol)
   Genes: TSP01S_RS02485
   KEGG R06096

Genes: TSP01S_RS09615, TSP01S_RS09555, TSP01S_RS07190, TSP01S_RS07400, TSP01S_RS02485, TSP01S_RS08535, TSP01S_RS06490, TSP01S_RS06495

Subsystem: Galactose metabolism